Folate Biosynthesis in Bordetella pertussis Tohama I
Subsystem of Bordetella pertussis Tohama I SEED model (ModelSEED/ProjectNotebooks), a genome-scale metabolic model of Bordetella pertussis Tohama I. It holds 16 reactions and 12 genes.

1. GTP 7,8-8,9-dihydrolase (rxn00302), EC 3.5.4.16
   H2O + GTP → Formamidopyrimidine nucleoside triphosphate  (cytosol)
   Genes: peg.2470

2. Formamidopyrimidine nucleoside triphosphate 7,8-8,9-dihydrolase (rxn03419), EC 3.5.4.16
   H2O + Formamidopyrimidine nucleoside triphosphate ⇌ Formate + H+ + 2,5-Diaminopyrimidine nucleoside triphosphate  (cytosol)
   Genes: peg.2470

3. GTP 7,8-8,9-dihydrolase (rxn03421), EC 3.5.4.16
   2,5-Diaminopyrimidine nucleoside triphosphate ⇌ 2,5-Diamino-6-(5'-triphosphoryl-3',4'-trihydroxy-2'-oxopentyl)- amino-4-oxopyrimidine  (cytosol)
   Genes: peg.2470

4. 2-Amino-4-hydroxy-6-(erythro-1,2,3-trihydroxypropyl) (rxn03174), EC 3.5.4.16
   2,5-Diamino-6-(5'-triphosphoryl-3',4'-trihydroxy-2'-oxopentyl)- amino-4-oxopyrimidine → H2O + 7,8-Dihydroneopterin 3'-triphosphate  (cytosol)
   Genes: peg.2470

5. 2-Amino-4-hydroxy-6-(D-erythro-1,2,3-trihydroxypropyl)-7,8- (rxn02504), EC 4.1.2.25
   Dihydroneopterin ⇌ Glycolaldehyde + 6-hydroxymethyl dihydropterin  (cytosol)
   Genes: peg.2889

6. ATP:2-amino-4-hydroxy-6-hydroxymethyl-7,8-dihydropteridine (rxn02503), EC 2.7.6.3
   ATP + 6-hydroxymethyl dihydropterin ⇌ AMP + 2-Amino-4-hydroxy-6-hydroxymethyl-7-8-dihydropteridinediphosphate  (cytosol)
   Genes: peg.203

7. 2-Amino-4-hydroxy-6-hydroxymethyl-7,8-dihydropteridine- (rxn02201), EC 2.5.1.15
   ABEE + 2-Amino-4-hydroxy-6-hydroxymethyl-7-8-dihydropteridinediphosphate → PPi + Dihydropteroate  (cytosol)
   Genes: peg.938

8. 2-Amino-4-hydroxy-6-hydroxymethyl-7,8-dihydropteridine:4- (rxn02200), EC 2.5.1.15
   ABEE + 6-hydroxymethyl dihydropterin ⇌ H2O + Dihydropteroate  (cytosol)
   Genes: peg.938

9. 7,8-dihydropteroate:L-glutamate ligase (ADP-forming) (rxn01603), EC 6.3.2.12
   ATP + L-Glutamate + Dihydropteroate → ADP + Phosphate + H+ + Dihydrofolate  (cytosol)
   Genes: peg.1232

10. 5,6,7,8-Tetrahydrofolate:NADP+ oxidoreductase (rxn00686), EC 1.5.1.3
   NADP + Tetrahydrofolate ⇌ NADPH + H+ + Dihydrofolate  (cytosol)
   Genes: peg.2792

11. Dihydrofolate:NADP+ oxidoreductase (rxn01602), EC 1.5.1.3
   NADP + Dihydrofolate ⇌ NADPH + H+ + Folate  (cytosol)
   Genes: peg.2792

12. 5,10-Methylenetetrahydrofolate:glycine hydroxymethyltransferase (rxn00692), EC 2.1.2.1
   H2O + Glycine + 5-10-Methylenetetrahydrofolate ⇌ L-Serine + Tetrahydrofolate  (cytosol)
   Genes: peg.2604

13. Tetrahydrofolate:L-glutamate gamma-ligase (ADP-forming) (rxn00689), EC 6.3.2.17
   ATP + L-Glutamate + Tetrahydrofolate → ADP + Phosphate + H+ + THF-L-glutamate  (cytosol)
   Genes: peg.1232

14. 5,10-methylenetetrahydrofolate:NADP+ oxidoreductase (rxn00907), EC 1.5.1.5
   NADP + 5-10-Methylenetetrahydrofolate ⇌ NADPH + 5-10-Methenyltetrahydrofolate  (cytosol)
   Genes: peg.2223 or peg.862

15. chorismate:L-glutamine aminotransferase (rxn01257), EC 2.6.1.85
   L-Glutamine + Chorismate ⇌ L-Glutamate + ADC  (cytosol)
   Genes: peg.2860 or peg.2878

16. 4-amino-4-deoxychorismate pyruvate-lyase (rxn03841), EC 4.1.3.38
   ADC → Pyruvate + H+ + ABEE  (cytosol)
   Genes: peg.2861

Genes: peg.2470, peg.938, peg.2861, peg.2889, peg.2604, peg.2223, peg.862, peg.1232, peg.203, peg.2860, peg.2878, peg.2792